A KEGG organism pathway
Organism: Salvelinus sp. IW2-2015 (Arctic char) (Eukaryotes > Animals > Fishes > other Teleostei)
Derived from the reference map by orthology, which does not show that the pathway is active here.

## Reactions
- epsilon-Caprolactone => 6-Hydroxyhexanoic acid. epsilon-Caprolactone + H2O <=> 6-Hydroxyhexanoic acid (R03751, EC 3.1.1.17). Catalysed by gluconolactonase: rgn (111981036).
- 6-Hydroxyhexanoic acid => Adipate semialdehyde. 6-Hydroxyhexanoic acid + NADP+ <=> Adipate semialdehyde + NADPH + H+ (R05231, EC 1.1.1.2). Catalysed by alcohol dehydrogenase (NADP+): akr1a1a (111957378), 111971199, 111975629.
- 1-Hydroxymethylnaphthalene => 1-Naphthaldehyde. 1-Hydroxymethylnaphthalene + NAD+ <=> 1-Naphthaldehyde + NADH + H+ (R06917, EC 1.1.1.1). Catalysed by S-(hydroxymethyl)glutathione dehydrogenase / alcohol dehydrogenase: 111965824, 111968614.
- (2-Naphthyl)methanol => 2-Naphthaldehyde. (2-Naphthyl)methanol + NAD+ <=> 2-Naphthaldehyde + NADH + H+ (R06927, EC 1.1.1.1). Catalysed by S-(hydroxymethyl)glutathione dehydrogenase / alcohol dehydrogenase: 111965824, 111968614.

This pathway is Degradation of aromatic compounds - Salvelinus sp. IW2-2015 (Arctic char).
KEGG pathway salp01220
Class: Pathway map
